Energy Metabolism in Escherichia coli str. K-12 substr. MG1655
Subsystem of Published model iJR904, a genome-scale metabolic model of Escherichia coli str. K-12 substr. MG1655. It holds 1 reaction and 5 genes.
The model file names no subsystems; reactions are grouped by the subsystem or pathway that their identifiers have in BiGG, VMH, KEGG or MetaCyc, so a group may be only a fragment of its pathway.

reaction | equation | compartment | EC | gene rule | PMID
HYD2: Hydrogenase (menaquinone8: 2 protons) | H2 [cytosol] + 2 H+ [cytosol] + Menaquinone 8 [cytosol] → 2 H+ [extraorganism] + Menaquinol 8 [cytosol] | several | - | (hybC and hybO) or (hyaC and hyaA and hyaB) | -

Genes: hybC, hybO, hyaC, hyaA, hyaB